One subsystem of Carnobacterium_maltaromaticum_A41_bc85__testmultiplegenomes.RAST.fbamodel (TheMEMOLab/SalmonMicrobialGenomeAtlas_SMGA), a genome-scale metabolic model of Carnobacterium maltaromaticum: 7 reactions and 9 genes.
The model file names no subsystems; reactions are grouped by the subsystem or pathway that their identifiers have in BiGG, VMH, KEGG or MetaCyc, so a group may be only a fragment of its pathway.

1. Hydrogen Coenzyme F420 oxidoreductase, EC 1.12.98.1
   Coenzyme F420 + H2 <-> Reduced coenzyme F420  (cytosol_0)
   Genes: Carnobacterium_maltaromaticum_A41_bc85__testmultiplegenomes.RAST.CDS.456 or Carnobacterium_maltaromaticum_A41_bc85__testmultiplegenomes.RAST.CDS.458 or Carnobacterium_maltaromaticum_A41_bc85__testmultiplegenomes.RAST.CDS.457

2. ATP:D-fructose-6-phosphate 1-phosphotransferase, EC 2.7.1.11
   ATP + D-fructose-6-phosphate -> ADP + H+ + D-fructose-1,6-bisphosphate  (cytosol_0)
   Genes: Carnobacterium_maltaromaticum_A41_bc85__testmultiplegenomes.RAST.CDS.1796

3. D-Fructose-1,6-bisphosphate 1-phosphohydrolase, EC 3.1.3.11
   H2O + D-fructose-1,6-bisphosphate -> Phosphate + D-fructose-6-phosphate  (cytosol_0)
   Genes: Carnobacterium_maltaromaticum_A41_bc85__testmultiplegenomes.RAST.CDS.1078

4. D fructose 1 6 bisphosphate D glyceraldehyde 3 phosphate lyase glycerone phosphate forming, EC 4.1.2.13
   D-fructose-1,6-bisphosphate <-> Glycerone-phosphate + Glyceraldehyde3-phosphate  (cytosol_0)
   Genes: Carnobacterium_maltaromaticum_A41_bc85__testmultiplegenomes.RAST.CDS.216

5. S-(hydroxymethyl)glutathione dehydrogenase, EC 1.-.-.-, 1.1.1.284
   NAD + S-(Hydroxymethyl)glutathione <-> NADH + H+ + S-Formylglutathione  (cytosol_0)
   Genes: Carnobacterium_maltaromaticum_A41_bc85__testmultiplegenomes.RAST.CDS.461 or Carnobacterium_maltaromaticum_A41_bc85__testmultiplegenomes.RAST.CDS.460

6. S-Formylglutathione hydrolase, EC 3.1.2.12
   H2O + S-Formylglutathione <-> GSH + Formate + H+  (cytosol_0)
   Genes: Carnobacterium_maltaromaticum_A41_bc85__testmultiplegenomes.RAST.CDS.462

7. S-(hydroxymethyl)glutathione synthase, EC 4.4.1.22
   GSH + Formaldehyde <-> S-(Hydroxymethyl)glutathione  (cytosol_0)
   Genes: unknown gene

Subsystem: Methane metabolism